# Fatty acid metabolism - Desulforapulum autotrophicum
KEGG pathway dat01212
Organism: Desulforapulum autotrophicum (Prokaryotes > Bacteria > Thermodesulfobacteriota > Desulforapulum)
The steps and any description are KEGG's general ones. This genome's genes are matched to them by orthology.
Class: Pathway map

beta-Oxidation (module M00087, partly present)
1) Palmitoyl-CoA => trans-Hexadec-2-enoyl-CoA. Palmitoyl-CoA + FAD <=> trans-Hexadec-2-enoyl-CoA + FADH2 (R01279, EC 1.3.8.7). Catalysed by acyl-CoA dehydrogenase: HRM2_03010, acd7 (HRM2_17530), acd9 (HRM2_27100), acd15 (HRM2_47480).
2) trans-Hexadec-2-enoyl-CoA <=> (S)-3-Hydroxyhexadecanoyl-CoA. Reaction R04738. No gene is listed for this step.
3) (S)-3-Hydroxyhexadecanoyl-CoA <=> 3-Oxopalmitoyl-CoA. (S)-3-Hydroxyhexadecanoyl-CoA + NAD+ <=> 3-Oxopalmitoyl-CoA + NADH + H+ (R04737, EC 1.1.1.35). Catalysed by 3-hydroxyacyl-CoA dehydrogenase: fadB (HRM2_48410).
4) 3-Oxopalmitoyl-CoA <=> Tetradecanoyl-CoA + Acetyl-CoA. Tetradecanoyl-CoA + Acetyl-CoA <=> CoA + 3-Oxopalmitoyl-CoA (R03991, EC 2.3.1.16). Catalysed by acetyl-CoA acyltransferase: fadA (HRM2_48420).
5) Tetradecanoyl-CoA => trans-Tetradec-2-enoyl-CoA. Tetradecanoyl-CoA + FAD <=> trans-Tetradec-2-enoyl-CoA + FADH2 (R03990, EC 1.3.8.7). Catalysed by acyl-CoA dehydrogenase: HRM2_03010, acd7, acd9, acd15.
6) trans-Tetradec-2-enoyl-CoA <=> (S)-3-Hydroxytetradecanoyl-CoA. Reaction R04740. No gene is listed for this step.
7) (S)-3-Hydroxytetradecanoyl-CoA <=> 3-Oxotetradecanoyl-CoA. (S)-3-Hydroxytetradecanoyl-CoA + NAD+ <=> 3-Oxotetradecanoyl-CoA + NADH (R04739, EC 1.1.1.35). Catalysed by 3-hydroxyacyl-CoA dehydrogenase: fadB.
8) 3-Oxotetradecanoyl-CoA <=> Lauroyl-CoA + Acetyl-CoA. Lauroyl-CoA + Acetyl-CoA <=> CoA + 3-Oxotetradecanoyl-CoA (R03858, EC 2.3.1.16). Catalysed by acetyl-CoA acyltransferase: fadA.
9) Lauroyl-CoA => 2-trans-Dodecenoyl-CoA. Lauroyl-CoA + FAD <=> 2-trans-Dodecenoyl-CoA + FADH2 (R03857, EC 1.3.8.7). Catalysed by acyl-CoA dehydrogenase: HRM2_03010, acd7, acd9, acd15.
10) 2-trans-Dodecenoyl-CoA <=> (S)-3-Hydroxydodecanoyl-CoA. Reaction R04170. No gene is listed for this step.
11) (S)-3-Hydroxydodecanoyl-CoA <=> 3-Oxododecanoyl-CoA. (S)-3-Hydroxydodecanoyl-CoA + NAD+ <=> 3-Oxododecanoyl-CoA + NADH + H+ (R04741, EC 1.1.1.35). Catalysed by 3-hydroxyacyl-CoA dehydrogenase: fadB.
12) 3-Oxododecanoyl-CoA <=> Decanoyl-CoA + Acetyl-CoA. Decanoyl-CoA + Acetyl-CoA <=> CoA + 3-Oxododecanoyl-CoA (R04742, EC 2.3.1.16). Catalysed by acetyl-CoA acyltransferase: fadA.
13) Decanoyl-CoA => trans-Dec-2-enoyl-CoA. Decanoyl-CoA + FAD <=> trans-Dec-2-enoyl-CoA + FADH2 (R04754, EC 1.3.8.7). Catalysed by acyl-CoA dehydrogenase: HRM2_03010, acd7, acd9, acd15.
14) trans-Dec-2-enoyl-CoA <=> (S)-Hydroxydecanoyl-CoA. Reaction R04744. No gene is listed for this step.
15) (S)-Hydroxydecanoyl-CoA <=> 3-Oxodecanoyl-CoA. (S)-Hydroxydecanoyl-CoA + NAD+ <=> 3-Oxodecanoyl-CoA + NADH + H+ (R04743, EC 1.1.1.35). Catalysed by 3-hydroxyacyl-CoA dehydrogenase: fadB.
16) 3-Oxodecanoyl-CoA <=> Octanoyl-CoA + Acetyl-CoA. Octanoyl-CoA + Acetyl-CoA <=> CoA + 3-Oxodecanoyl-CoA (R03778, EC 2.3.1.16). Catalysed by acetyl-CoA acyltransferase: fadA.
17) Octanoyl-CoA => trans-Oct-2-enoyl-CoA. Octanoyl-CoA + FAD <=> trans-Oct-2-enoyl-CoA + FADH2 (R03777, EC 1.3.8.7). Catalysed by acyl-CoA dehydrogenase: HRM2_03010, acd7, acd9, acd15.
18) trans-Oct-2-enoyl-CoA <=> (S)-3-Hydroxyoctanoyl-CoA. Reaction R04746. No gene is listed for this step.
19) (S)-3-Hydroxyoctanoyl-CoA <=> 3-Oxooctanoyl-CoA. (S)-3-Hydroxyoctanoyl-CoA + NAD+ <=> 3-Oxooctanoyl-CoA + NADH + H+ (R04745, EC 1.1.1.35). Catalysed by 3-hydroxyacyl-CoA dehydrogenase: fadB.
20) 3-Oxooctanoyl-CoA <=> Hexanoyl-CoA + Acetyl-CoA. Hexanoyl-CoA + Acetyl-CoA <=> CoA + 3-Oxooctanoyl-CoA (R04747, EC 2.3.1.16). Catalysed by acetyl-CoA acyltransferase: fadA.
21) Hexanoyl-CoA => trans-Hex-2-enoyl-CoA. Hexanoyl-CoA + FAD <=> trans-Hex-2-enoyl-CoA + FADH2 (R04751, EC 1.3.8.7). Catalysed by acyl-CoA dehydrogenase: HRM2_03010, acd7, acd9, acd15.
22) trans-Hex-2-enoyl-CoA <=> (S)-Hydroxyhexanoyl-CoA. Reaction R04749. No gene is listed for this step.
23) (S)-Hydroxyhexanoyl-CoA <=> 3-Oxohexanoyl-CoA. (S)-Hydroxyhexanoyl-CoA + NAD+ <=> 3-Oxohexanoyl-CoA + NADH + H+ (R04748, EC 1.1.1.35). Catalysed by 3-hydroxyacyl-CoA dehydrogenase: fadB.
24) 3-Oxohexanoyl-CoA <=> Butanoyl-CoA + Acetyl-CoA. Acetyl-CoA + Butanoyl-CoA <=> CoA + 3-Oxohexanoyl-CoA (R01177, EC 2.3.1.16, 2.3.1.9). Catalysed by acetyl-CoA C-acetyltransferase: atoB1 (HRM2_07720), atoB2 (HRM2_10040), atoB3 (HRM2_36610), atoB5 (HRM2_45290); acetyl-CoA acyltransferase: fadA.
25) Butanoyl-CoA <=> Crotonoyl-CoA. Butanoyl-CoA + FAD <=> FADH2 + Crotonoyl-CoA (R01175, EC 1.3.8.7). Catalysed by acyl-CoA dehydrogenase: HRM2_03010, acd7, acd9, acd15.
26) Crotonoyl-CoA <=> (S)-3-Hydroxybutanoyl-CoA. Reaction R03026. No gene is listed for this step.
27) (S)-3-Hydroxybutanoyl-CoA <=> Acetoacetyl-CoA. (S)-3-Hydroxybutanoyl-CoA + NAD+ <=> Acetoacetyl-CoA + NADH + H+ (R01975, EC 1.1.1.35). Catalysed by 3-hydroxyacyl-CoA dehydrogenase: fadB.
28) Acetoacetyl-CoA <=> Acetyl-CoA. 2 Acetyl-CoA <=> CoA + Acetoacetyl-CoA (R00238, EC 2.3.1.16, 2.3.1.9). Catalysed by acetyl-CoA C-acetyltransferase: atoB1, atoB2, atoB3, atoB5; acetyl-CoA acyltransferase: fadA.

Further reactions
- Acetoacetyl-[acp] => (3R)-3-Hydroxybutanoyl-[acyl-carrier protein]. (3R)-3-Hydroxybutanoyl-[acyl-carrier protein] + NADP+ <=> Acetoacetyl-[acp] + NADPH + H+ (R04533, EC 1.1.1.100). Catalysed by 3-oxoacyl-[acyl-carrier protein] reductase: fabG4 (HRM2_25710), fabG5 (HRM2_25940).
- But-2-enoyl-[acyl-carrier protein] => Butyryl-[acp]. Butyryl-[acp] + NAD+ <=> But-2-enoyl-[acyl-carrier protein] + NADH + H+ (R04429, EC 1.3.1.9). Catalysed by enoyl-[acyl-carrier protein] reductase II: HRM2_34700.
- 3-Oxohexanoyl-[acp] => (3R)-3-Hydroxyhexanoyl-[acyl-carrier protein]. (3R)-3-Hydroxyhexanoyl-[acyl-carrier protein] + NADP+ <=> 3-Oxohexanoyl-[acp] + NADPH + H+ (R04953, EC 1.1.1.100). Catalysed by 3-oxoacyl-[acyl-carrier protein] reductase: fabG4, fabG5.
- trans-Hex-2-enoyl-[acp] => Hexanoyl-[acp]. Hexanoyl-[acp] + NAD+ <=> trans-Hex-2-enoyl-[acp] + NADH + H+ (R04955, EC 1.3.1.9). Catalysed by enoyl-[acyl-carrier protein] reductase II: HRM2_34700.
- 3-Oxooctanoyl-[acp] => (3R)-3-Hydroxyoctanoyl-[acyl-carrier protein]. (3R)-3-Hydroxyoctanoyl-[acyl-carrier protein] + NADP+ <=> 3-Oxooctanoyl-[acp] + NADPH + H+ (R04536, EC 1.1.1.100). Catalysed by 3-oxoacyl-[acyl-carrier protein] reductase: fabG4, fabG5.
- trans-Oct-2-enoyl-[acp] => Octanoyl-[acp]. Octanoyl-[acp] + NAD+ <=> trans-Oct-2-enoyl-[acp] + NADH + H+ (R04958, EC 1.3.1.9). Catalysed by enoyl-[acyl-carrier protein] reductase II: HRM2_34700.
- 3-Oxodecanoyl-[acp] => (3R)-3-Hydroxydecanoyl-[acyl-carrier protein]. (3R)-3-Hydroxydecanoyl-[acyl-carrier protein] + NADP+ <=> 3-Oxodecanoyl-[acp] + NADPH (R04534, EC 1.1.1.100). Catalysed by 3-oxoacyl-[acyl-carrier protein] reductase: fabG4, fabG5.
- trans-Dec-2-enoyl-[acp] => Decanoyl-[acp]. Decanoyl-[acp] + NAD+ <=> trans-Dec-2-enoyl-[acp] + NADH + H+ (R04961, EC 1.3.1.9). Catalysed by enoyl-[acyl-carrier protein] reductase II: HRM2_34700.
- 3-Oxododecanoyl-[acp] => (3R)-3-Hydroxydodecanoyl-[acyl-carrier protein]. (3R)-3-Hydroxydodecanoyl-[acyl-carrier protein] + NADP+ <=> 3-Oxododecanoyl-[acp] + NADPH + H+ (R04964, EC 1.1.1.100). Catalysed by 3-oxoacyl-[acyl-carrier protein] reductase: fabG4, fabG5.
- trans-Dodec-2-enoyl-[acp] => Dodecanoyl-[acyl-carrier protein]. Dodecanoyl-[acyl-carrier protein] + NAD+ <=> trans-Dodec-2-enoyl-[acp] + NADH + H+ (R04724, EC 1.3.1.9). Catalysed by enoyl-[acyl-carrier protein] reductase II: HRM2_34700.
- 3-Oxotetradecanoyl-[acp] => (3R)-3-Hydroxytetradecanoyl-[acyl-carrier protein]. (3R)-3-Hydroxytetradecanoyl-[acyl-carrier protein] + NADP+ <=> 3-Oxotetradecanoyl-[acp] + NADPH + H+ (R04566, EC 1.1.1.100). Catalysed by 3-oxoacyl-[acyl-carrier protein] reductase: fabG4, fabG5.
- trans-Tetradec-2-enoyl-[acp] => Tetradecanoyl-[acp]. Tetradecanoyl-[acp] + NAD+ <=> trans-Tetradec-2-enoyl-[acp] + NADH + H+ (R04966, EC 1.3.1.9). Catalysed by enoyl-[acyl-carrier protein] reductase II: HRM2_34700.
- 3-Oxohexadecanoyl-[acp] => (3R)-3-Hydroxypalmitoyl-[acyl-carrier protein]. (3R)-3-Hydroxypalmitoyl-[acyl-carrier protein] + NADP+ <=> 3-Oxohexadecanoyl-[acp] + NADPH + H+ (R04543, EC 1.1.1.100). Catalysed by 3-oxoacyl-[acyl-carrier protein] reductase: fabG4, fabG5.
- trans-Hexadec-2-enoyl-[acp] => Hexadecanoyl-[acp]. Hexadecanoyl-[acp] + NAD+ <=> trans-Hexadec-2-enoyl-[acp] + NADH + H+ (R04969, EC 1.3.1.9). Catalysed by enoyl-[acyl-carrier protein] reductase II: HRM2_34700.
- Acetyl-CoA + Malonyl-[acyl-carrier protein] => Acetoacetyl-[acp]. Acetyl-CoA + Malonyl-[acyl-carrier protein] <=> Acetoacetyl-[acp] + CoA + CO2 (R10707, EC 2.3.1.180). Catalysed by 3-oxoacyl-[acyl-carrier-protein] synthase III: fabH2 (HRM2_25120), fabH3 (HRM2_41630).
- Hexadecanoic acid => Palmitoyl-CoA. ATP + Hexadecanoic acid + CoA <=> AMP + Palmitoyl-CoA + Diphosphate (R01280, EC 6.2.1.3). Catalysed by long-chain-fatty-acid---CoA ligase: fadD1 (HRM2_03370), fadD3 (HRM2_13680), fadD6 (HRM2_21400), HRM2_28700, fadD7 (HRM2_47820), fadD8 (HRM2_47830).
- 3-Oxostearoyl-[acp] => (3R)-3-Hydroxyoctadecanoyl-[acyl-carrier protein]. 3-Oxostearoyl-[acp] + NADPH + H+ <=> (3R)-3-Hydroxyoctadecanoyl-[acyl-carrier protein] + NADP+ (R07763, EC 1.1.1.100). Catalysed by 3-oxoacyl-[acyl-carrier protein] reductase: fabG4, fabG5.
- (2E)-Octadecenoyl-[acp] => Octadecanoyl-[acyl-carrier protein]. (2E)-Octadecenoyl-[acp] + NADH + H+ <=> Octadecanoyl-[acyl-carrier protein] + NAD+ (R07765, EC 1.3.1.9). Catalysed by enoyl-[acyl-carrier protein] reductase II: HRM2_34700.

Modules complete in this genome
- beta-Oxidation, acyl-CoA synthesis (M00086)
